Transport, periplasmatic in Escherichia coli KTE137 (part 3 of 6)
Subsystem of AGORA2 Escherichia coli KTE137, a genome-scale metabolic model of Escherichia coli KTE137, version 2.01. It holds 1137 reactions.

- cerivastatin-M1-glucuronide [extracellular space] ⇌ cerivastatin-M1-glucuronide [periplasm]. cerivastatin-M1-glucuronide diffusion extracellular to periplasm, no gene assigned.
- cerivastatin-M1-glucuronide [periplasm] + H+ [periplasm] → cerivastatin-M1-glucuronide [cytosol] + H+ [cytosol]. Glucuronate transport in via proton symport cerivastatin-M1-glucuronide, periplasmatic, no gene assigned.
- cerivastatin-M23-glucuronide [extracellular space] ⇌ cerivastatin-M23-glucuronide [periplasm]. cerivastatin-M23-glucuronide diffusion extracellular to periplasm, no gene assigned.
- cerivastatin-M23-glucuronide [periplasm] + H+ [periplasm] → cerivastatin-M23-glucuronide [cytosol] + H+ [cytosol]. Glucuronate transport in via proton symport cerivastatin-M23-glucuronide, periplasmatic, no gene assigned.
- Cytidine [extracellular space] ⇌ Cytidine [periplasm]. Cytidine diffusion extracellular to periplasm, no gene assigned.
- Cytidine [periplasm] + H+ [periplasm] ⇌ Cytidine [cytosol] + H+ [cytosol]. Cytidine Transport in via Proton Symport, Reversible, periplasmatic, no gene assigned.
- Deaminated Amiodarone Glucuronide (M14) [extracellular space] ⇌ Deaminated Amiodarone Glucuronide (M14) [periplasm]. Deaminated Amiodarone Glucuronide (M14) diffusion extracellular to periplasm, no gene assigned.
- Deaminated Amiodarone Glucuronide (M14) [periplasm] + H+ [periplasm] → Deaminated Amiodarone Glucuronide (M14) [cytosol] + H+ [cytosol]. Glucuronate transport in via proton symport Deaminated Amiodarone Glucuronide (M14), periplasmatic, no gene assigned.
- Deaminated Amiodarone (M5) [cytosol] → Deaminated Amiodarone (M5) [periplasm]. beta-glucuronidase reaction product export Deaminated Amiodarone (M5), periplasmatic, no gene assigned.
- Deaminated Amiodarone (M5) [extracellular space] ⇌ Deaminated Amiodarone (M5) [periplasm]. Deaminated Amiodarone (M5) diffusion extracellular to periplasm, no gene assigned.
- 2-deoxyadenosine [extracellular space] ⇌ 2-deoxyadenosine [periplasm]. 2-deoxyadenosine diffusion extracellular to periplasm, no gene assigned.
- 2-deoxyadenosine [periplasm] + H+ [periplasm] ⇌ 2-deoxyadenosine [cytosol] + H+ [cytosol]. deoxyadenosine transport in via proton symport reversible, periplasmatic, no gene assigned.
- Diclofenac Acyl Glucuronide [extracellular space] ⇌ Diclofenac Acyl Glucuronide [periplasm]. Diclofenac Acyl Glucuronide diffusion extracellular to periplasm, no gene assigned.
- Diclofenac Acyl Glucuronide [periplasm] + H+ [periplasm] → Diclofenac Acyl Glucuronide [cytosol] + H+ [cytosol]. Glucuronate transport in via proton symport Diclofenac Acyl Glucuronide, periplasmatic, no gene assigned.
- Diclofenac [cytosol] → Diclofenac [periplasm]. beta-glucuronidase reaction product export Diclofenac, periplasmatic, no gene assigned.
- Diclofenac [extracellular space] ⇌ Diclofenac [periplasm]. Diclofenac diffusion extracellular to periplasm, no gene assigned.
- deoxycholic acid [extracellular space] ⇌ deoxycholic acid [periplasm]. deoxycholic acid diffusion extracellular to periplasm, no gene assigned.
- Deoxycytidine [extracellular space] ⇌ Deoxycytidine [periplasm]. Deoxycytidine diffusion extracellular to periplasm, no gene assigned.
- Deoxycytidine [periplasm] + H+ [periplasm] ⇌ Deoxycytidine [cytosol] + H+ [cytosol]. deoxycytidine transport in via proton symport reversible, periplasmatic, no gene assigned.
- Di-N-Desethylamiodarone Glucuronide Conjugate (DDEA_Glc) [extracellular space] ⇌ Di-N-Desethylamiodarone Glucuronide Conjugate (DDEA_Glc) [periplasm]. Di-N-Desethylamiodarone Glucuronide Conjugate (DDEA_Glc)  diffusion extracellular to periplasm, no gene assigned.
- Di-N-Desethylamiodarone Glucuronide Conjugate (DDEA_Glc) [periplasm] + H+ [periplasm] → Di-N-Desethylamiodarone Glucuronide Conjugate (DDEA_Glc) [cytosol] + H+ [cytosol]. Glucuronate transport in via proton symport Di-N-Desethylamiodarone Glucuronide Conjugate (DDEA_Glc), periplasmatic, no gene assigned.
- Di-N-Desethylamiodarone (DDEA) [cytosol] → Di-N-Desethylamiodarone (DDEA) [periplasm]. beta-glucuronidase reaction product export Di-N-Desethylamiodarone (DDEA), periplasmatic, no gene assigned.
- Di-N-Desethylamiodarone (DDEA) [extracellular space] ⇌ Di-N-Desethylamiodarone (DDEA) [periplasm]. Di-N-Desethylamiodarone (DDEA)  diffusion extracellular to periplasm, no gene assigned.
- Desmethylastemozole Glucuronide [extracellular space] ⇌ Desmethylastemozole Glucuronide [periplasm]. Desmethylastemozole Glucuronide diffusion extracellular to periplasm, no gene assigned.
- Desmethylastemozole Glucuronide [periplasm] + H+ [periplasm] → Desmethylastemozole Glucuronide [cytosol] + H+ [cytosol]. Glucuronate transport in via proton symport Desmethylastemozole Glucuronide, periplasmatic, no gene assigned.
- Desmethylastemizole [cytosol] → Desmethylastemizole [periplasm]. beta-glucuronidase reaction product export Desmethylastemizole, periplasmatic, no gene assigned.
- Desmethylastemizole [extracellular space] ⇌ Desmethylastemizole [periplasm]. Desmethylastemizole diffusion extracellular to periplasm, no gene assigned.
- Gemcitabine [extracellular space] ⇌ Gemcitabine [periplasm]. Gemcitabine diffusion extracellular to periplasm, no gene assigned.
- Gemcitabine + H2O + H+ → 2,2-Difluorodeoxyuridine + Ammonium in the periplasm. Cytidine Deaminase (Gemcitabine), periplasmatic, no gene assigned.
- 2,2-Difluorodeoxyuridine [extracellular space] ⇌ 2,2-Difluorodeoxyuridine [periplasm]. 2,2-Difluorodeoxyuridine diffusion extracellular to periplasm, no gene assigned.
- glycochenodeoxycholate [extracellular space] ⇌ glycochenodeoxycholate [periplasm]. glycochenodeoxycholate diffusion extracellular to periplasm, no gene assigned.
- Deoxyguanosine [extracellular space] ⇌ Deoxyguanosine [periplasm]. Deoxyguanosine diffusion extracellular to periplasm, no gene assigned.
- Deoxyguanosine [periplasm] + H+ [periplasm] → Deoxyguanosine [cytosol] + H+ [cytosol]. deoxyguanosine transport in via proton symport, periplasmatic, no gene assigned.
- 5,6-Dihydro-5-fluorouracil [extracellular space] ⇌ 5,6-Dihydro-5-fluorouracil [periplasm]. 5,6-Dihydro-5-fluorouracil diffusion extracellular to periplasm, no gene assigned.
- 5,6-Dihydro-5-fluorouracil [periplasm] ⇌ 5,6-Dihydro-5-fluorouracil [cytosol]. 5,6-Dihydro 5-Fluoro Uracil Transport via Faciliated Diffusion, periplasmatic, no gene assigned.
- Digoxin 16-Glucuronide [extracellular space] ⇌ Digoxin 16-Glucuronide [periplasm]. Digoxin 16-Glucuronide diffusion extracellular to periplasm, no gene assigned.
- Digoxin 16-Glucuronide [periplasm] + H+ [periplasm] → Digoxin 16-Glucuronide [cytosol] + H+ [cytosol]. Glucuronate transport in via proton symport Digoxin 16-Glucuronide, periplasmatic, no gene assigned.
- Digoxin [cytosol] → Digoxin [periplasm]. beta-glucuronidase reaction product export Digoxin, periplasmatic, no gene assigned.
- Digoxin [extracellular space] ⇌ Digoxin [periplasm]. Digoxin diffusion extracellular to periplasm, no gene assigned.
- Deoxyinosine [extracellular space] ⇌ Deoxyinosine [periplasm]. Deoxyinosine diffusion extracellular to periplasm, no gene assigned.
- Deoxyinosine [periplasm] + H+ [periplasm] → Deoxyinosine [cytosol] + H+ [cytosol]. deoxyinosine transport in via proton symport, periplasmatic, no gene assigned.
- Deleobuvir Glucuronide [extracellular space] ⇌ Deleobuvir Glucuronide [periplasm]. Deleobuvir Glucuronide diffusion extracellular to periplasm, no gene assigned.
- Deleobuvir Glucuronide [periplasm] + H+ [periplasm] → Deleobuvir Glucuronide [cytosol] + H+ [cytosol]. Glucuronate transport in via proton symport Deleobuvir Glucuronide, periplasmatic, no gene assigned.
- Deleobuvir [cytosol] → Deleobuvir [periplasm]. beta-glucuronidase reaction product export Deleobuvir, periplasmatic, no gene assigned.
- Deleobuvir [extracellular space] ⇌ Deleobuvir [periplasm]. Deleobuvir diffusion extracellular to periplasm, no gene assigned.
- Dimethylamine [extracellular space] ⇌ Dimethylamine [periplasm]. Dimethylamine diffusion extracellular to periplasm, no gene assigned.
- Dimethylamine [periplasm] + H+ [periplasm] ⇌ Dimethylamine [cytosol] + H+ [cytosol]. Dimethylamine transport via proton symport, reversible, periplasmatic, no gene assigned.
- Dimethyl sulfoxide [extracellular space] ⇌ Dimethyl sulfoxide [periplasm]. Dimethyl sulfoxide diffusion extracellular to periplasm, no gene assigned.
- Dimethyl sulfide [extracellular space] ⇌ Dimethyl sulfide [periplasm]. Dimethyl sulfide diffusion extracellular to periplasm, no gene assigned.
- 5-O-Desmethyl Donepezil [cytosol] → 5-O-Desmethyl Donepezil [periplasm]. beta-glucuronidase reaction product export 5-O-Desmethyl Donepezil, periplasmatic, no gene assigned.
- 5-O-Desmethyl Donepezil [extracellular space] ⇌ 5-O-Desmethyl Donepezil [periplasm]. 5-O-Desmethyl Donepezil diffusion extracellular to periplasm, no gene assigned.
- 6-O-Desmethyldonepezil [cytosol] → 6-O-Desmethyldonepezil [periplasm]. beta-glucuronidase reaction product export 6-O-Desmethyldonepezil, periplasmatic, no gene assigned.
- 6-O-Desmethyldonepezil [extracellular space] ⇌ 6-O-Desmethyldonepezil [periplasm]. 6-O-Desmethyldonepezil diffusion extracellular to periplasm, no gene assigned.
- Donepezil Metabolite M11 [extracellular space] ⇌ Donepezil Metabolite M11 [periplasm]. Donepezil Metabolite M11 diffusion extracellular to periplasm, no gene assigned.
- Donepezil Metabolite M11 [periplasm] + H+ [periplasm] → Donepezil Metabolite M11 [cytosol] + H+ [cytosol]. Glucuronate transport in via proton symport Donepezil Metabolite M11, periplasmatic, no gene assigned.
- Donepezil Metabolite M12 [extracellular space] ⇌ Donepezil Metabolite M12 [periplasm]. Donepezil Metabolite M12 diffusion extracellular to periplasm, no gene assigned.
- Donepezil Metabolite M12 [periplasm] + H+ [periplasm] → Donepezil Metabolite M12 [cytosol] + H+ [cytosol]. Glucuronate transport in via proton symport Donepezil Metabolite M12, periplasmatic, no gene assigned.
- Donepezil Metabolite M13 [extracellular space] ⇌ Donepezil Metabolite M13 [periplasm]. Donepezil Metabolite M13 diffusion extracellular to periplasm, no gene assigned.
- Donepezil Metabolite M13 [periplasm] + H+ [periplasm] → Donepezil Metabolite M13 [cytosol] + H+ [cytosol]. Glucuronate transport in via proton symport Donepezil Metabolite M13, periplasmatic, no gene assigned.
- Donepezil Metabolite M14 [extracellular space] ⇌ Donepezil Metabolite M14 [periplasm]. Donepezil Metabolite M14 diffusion extracellular to periplasm, no gene assigned.
- Donepezil Metabolite M14 [periplasm] + H+ [periplasm] → Donepezil Metabolite M14 [cytosol] + H+ [cytosol]. Glucuronate transport in via proton symport Donepezil Metabolite M14, periplasmatic, no gene assigned.
- Donepezil Metabolite M9 [cytosol] → Donepezil Metabolite M9 [periplasm]. beta-glucuronidase reaction product export Donepezil Metabolite M9, periplasmatic, no gene assigned.
- Donepezil Metabolite M9 [extracellular space] ⇌ Donepezil Metabolite M9 [periplasm]. Donepezil Metabolite M9 diffusion extracellular to periplasm, no gene assigned.
- Etravarine Dihydroxylated Glucuronide [extracellular space] ⇌ Etravarine Dihydroxylated Glucuronide [periplasm]. Etravarine Dihydroxylated Glucuronide diffusion extracellular to periplasm, no gene assigned.
- Etravarine Dihydroxylated Glucuronide [periplasm] + H+ [periplasm] → Etravarine Dihydroxylated Glucuronide [cytosol] + H+ [cytosol]. Glucuronate transport in via proton symport Etravarine Dihydroxylated Glucuronide, periplasmatic, no gene assigned.
- Etravarine Dihydroxylated (M4, M5, M6) [cytosol] → Etravarine Dihydroxylated (M4, M5, M6) [periplasm]. beta-glucuronidase reaction product export Etravarine Dihydroxylated (M4  M5  M6), periplasmatic, no gene assigned.
- Etravarine Dihydroxylated (M4, M5, M6) [extracellular space] ⇌ Etravarine Dihydroxylated (M4, M5, M6) [periplasm]. Etravarine Dihydroxylated (M4, M5, M6) diffusion extracellular to periplasm, no gene assigned.
- Dihydroxyvoriconazole Glucuronide [extracellular space] ⇌ Dihydroxyvoriconazole Glucuronide [periplasm]. Dihydroxyvoriconazole Glucuronide diffusion extracellular to periplasm, no gene assigned.
- Dihydroxyvoriconazole Glucuronide [periplasm] + H+ [periplasm] → Dihydroxyvoriconazole Glucuronide [cytosol] + H+ [cytosol]. Glucuronate transport in via proton symport Dihydroxyvoriconazole Glucuronide, periplasmatic, no gene assigned.
- Dihydroxyvoriconazole [cytosol] → Dihydroxyvoriconazole [periplasm]. beta-glucuronidase reaction product export Dihydroxyvoriconazole, periplasmatic, no gene assigned.
- Dihydroxyvoriconazole [extracellular space] ⇌ Dihydroxyvoriconazole [periplasm]. Dihydroxyvoriconazole diffusion extracellular to periplasm, no gene assigned.
- 2-deoxy-D-ribose [extracellular space] ⇌ 2-deoxy-D-ribose [periplasm]. 2-deoxy-D-ribose diffusion extracellular to periplasm, no gene assigned.
- ATP [cytosol] + 2-deoxy-D-ribose [periplasm] + H2O [cytosol] → ADP [cytosol] + 2-deoxy-D-ribose [cytosol] + H+ [cytosol] + phosphate [cytosol]. Deoxyribose transport via ABC system, periplasmatic, no gene assigned.
- Deoxyuridine [extracellular space] ⇌ Deoxyuridine [periplasm]. Deoxyuridine diffusion extracellular to periplasm, no gene assigned.
- Deoxyuridine [periplasm] + H+ [periplasm] → Deoxyuridine [cytosol] + H+ [cytosol]. deoxyuridine transport in via proton symport, periplasmatic, no gene assigned.
- Dextrorphan O-Glucuronide [extracellular space] ⇌ Dextrorphan O-Glucuronide [periplasm]. Dextrorphan O-Glucuronide diffusion extracellular to periplasm, no gene assigned.
- Dextrorphan O-Glucuronide [periplasm] + H+ [periplasm] → Dextrorphan O-Glucuronide [cytosol] + H+ [cytosol]. Glucuronate transport in via proton symport Dextrorphan O-Glucuronide, periplasmatic, no gene assigned.
- Dextrorphan [cytosol] → Dextrorphan [periplasm]. beta-glucuronidase reaction product export Dextrorphan, periplasmatic, no gene assigned.
- Dextrorphan [extracellular space] ⇌ Dextrorphan [periplasm]. Dextrorphan diffusion extracellular to periplasm, no gene assigned.
- Efavirenz Glucuronide [extracellular space] ⇌ Efavirenz Glucuronide [periplasm]. Efavirenz Glucuronide diffusion extracellular to periplasm, no gene assigned.
- Efavirenz Glucuronide [periplasm] + H+ [periplasm] → Efavirenz Glucuronide [cytosol] + H+ [cytosol]. Glucuronate transport in via proton symport Efavirenz Glucuronide, periplasmatic, no gene assigned.
- Efavirenz [cytosol] → Efavirenz [periplasm]. beta-glucuronidase reaction product export Efavirenz, periplasmatic, no gene assigned.
- Efavirenz [extracellular space] ⇌ Efavirenz [periplasm]. Efavirenz diffusion extracellular to periplasm, no gene assigned.
- Eltrombopag Glucuronide (M2) [extracellular space] ⇌ Eltrombopag Glucuronide (M2) [periplasm]. Eltrombopag Glucuronide (M2) diffusion extracellular to periplasm, no gene assigned.
- Eltrombopag Glucuronide (M2) [periplasm] + H+ [periplasm] → Eltrombopag Glucuronide (M2) [cytosol] + H+ [cytosol]. Glucuronate transport in via proton symport Eltrombopag Glucuronide (M2), periplasmatic, no gene assigned.
- Eltrombopag M3 (Glucuronide Conjugate) [extracellular space] ⇌ Eltrombopag M3 (Glucuronide Conjugate) [periplasm]. Eltrombopag M3 (Glucuronide Conjugate) diffusion extracellular to periplasm, no gene assigned.
- Eltrombopag M3 (Glucuronide Conjugate) [periplasm] + H+ [periplasm] → Eltrombopag M3 (Glucuronide Conjugate) [cytosol] + H+ [cytosol]. Glucuronate transport in via proton symport Eltrombopag M3 (Glucuronide Conjugate), periplasmatic, no gene assigned.
- Eltrombopag M4 (Glucuronide Conjugate) [extracellular space] ⇌ Eltrombopag M4 (Glucuronide Conjugate) [periplasm]. Eltrombopag M4 (Glucuronide Conjugate) diffusion extracellular to periplasm, no gene assigned.
- Eltrombopag M4 (Glucuronide Conjugate) [periplasm] + H+ [periplasm] → Eltrombopag M4 (Glucuronide Conjugate) [cytosol] + H+ [cytosol]. Glucuronate transport in via proton symport Eltrombopag M4 (Glucuronide Conjugate), periplasmatic, no gene assigned.
- Eltrombopag [cytosol] → Eltrombopag [periplasm]. beta-glucuronidase reaction product export Eltrombopag, periplasmatic, no gene assigned.
- Eltrombopag [extracellular space] ⇌ Eltrombopag [periplasm]. Eltrombopag diffusion extracellular to periplasm, no gene assigned.
- 17beta-estradiol 3-glucosiduronic acid [extracellular space] ⇌ 17beta-estradiol 3-glucosiduronic acid [periplasm]. 17beta-estradiol 3-glucosiduronic acid diffusion extracellular to periplasm, no gene assigned.
- 17beta-estradiol 3-glucosiduronic acid [periplasm] + H+ [periplasm] → 17beta-estradiol 3-glucosiduronic acid [cytosol] + H+ [cytosol]. Glucuronate transport in via proton symport estradiol-17-glucuronide, periplasmatic, no gene assigned.
- Estradiol c [cytosol] → Estradiol c [periplasm]. beta-glucuronidase reaction product export estradiol, periplasmatic, no gene assigned.
- Estradiol c [extracellular space] ⇌ Estradiol c [periplasm]. estradiol diffusion extracellular to periplasm, no gene assigned.
- 16-Glucuronide-estriol [extracellular space] ⇌ 16-Glucuronide-estriol [periplasm]. 16-Glucuronide-estriol diffusion extracellular to periplasm, no gene assigned.
- 16-Glucuronide-estriol [periplasm] + H+ [periplasm] → 16-Glucuronide-estriol [cytosol] + H+ [cytosol]. Glucuronate transport in via proton symport estriol-16-glucuronide, periplasmatic, no gene assigned.
- Estriol c [cytosol] → Estriol c [periplasm]. beta-glucuronidase reaction product export estriol, periplasmatic, no gene assigned.
- Estriol c [extracellular space] ⇌ Estriol c [periplasm]. estriol diffusion extracellular to periplasm, no gene assigned.
- estrone 3-glucosiduronic acid [extracellular space] ⇌ estrone 3-glucosiduronic acid [periplasm]. estrone 3-glucosiduronic acid diffusion extracellular to periplasm, no gene assigned.
- estrone 3-glucosiduronic acid [periplasm] + H+ [periplasm] → estrone 3-glucosiduronic acid [cytosol] + H+ [cytosol]. Glucuronate transport in via proton symport Estrone-3-glucuronide, periplasmatic, no gene assigned.
- Estrone cytosol [extracellular space] ⇌ Estrone cytosol [periplasm]. estrone diffusion extracellular to periplasm, no gene assigned.
- Estrone cytosol [cytosol] → Estrone cytosol [periplasm]. beta-glucuronidase reaction product export estrone, periplasmatic, no gene assigned.
- Ethanolamine [extracellular space] ⇌ Ethanolamine [periplasm]. etha[c] diffusion extracellular to periplasm, no gene assigned.
- Ethanolamine [periplasm] + H+ [periplasm] → Ethanolamine [cytosol] + H+ [cytosol]. Ethanolamine transport in via proton symport, periplasmatic, no gene assigned.
- ethanesulfonate [extracellular space] ⇌ ethanesulfonate [periplasm]. ethanesulfonate diffusion extracellular to periplasm, no gene assigned.
- ATP [cytosol] + ethanesulfonate [periplasm] + H2O [cytosol] → ADP [cytosol] + ethanesulfonate [cytosol] + H+ [cytosol] + phosphate [cytosol]. ethanesulfonate transport via ABC system, periplasmatic, no gene assigned.
- Ethanol [extracellular space] ⇌ Ethanol [periplasm]. ethanol diffusion extracellular to periplasm, no gene assigned.
- Ethanol [periplasm] + H+ [periplasm] ⇌ Ethanol [cytosol] + H+ [cytosol]. ethanol reversible transport via proton symport, periplasmatic, no gene assigned.
- Ezetimibe Glucuronide [extracellular space] ⇌ Ezetimibe Glucuronide [periplasm]. Ezetimibe Glucuronide diffusion extracellular to periplasm, no gene assigned.
- Ezetimibe Glucuronide [periplasm] + H+ [periplasm] → Ezetimibe Glucuronide [cytosol] + H+ [cytosol]. Glucuronate transport in via proton symport Ezetimibe Glucuronide, periplasmatic, no gene assigned.
- Ezetimibe [cytosol] → Ezetimibe [periplasm]. beta-glucuronidase reaction product export Ezetimibe, periplasmatic, no gene assigned.
- Ezetimibe [extracellular space] ⇌ Ezetimibe [periplasm]. Ezetimibe diffusion extracellular to periplasm, no gene assigned.
- formaldehyde [extracellular space] ⇌ formaldehyde [periplasm]. formaldehyde diffusion extracellular to periplasm, no gene assigned.
- formaldehyde [periplasm] ⇌ formaldehyde [cytosol]. Free Diffusion, periplasmatic, no gene assigned.
- 5-Fluorocytosine [extracellular space] ⇌ 5-Fluorocytosine [periplasm]. 5-Fluorocytosine diffusion extracellular to periplasm, no gene assigned.
- 5-Fluorocytosine [periplasm] ⇌ 5-Fluorocytosine [cytosol]. 5-fluorocytosine transport via Faciliated Diffusion, periplasmatic, no gene assigned.
- Fe2+ [extracellular space] ⇌ Fe2+ [periplasm]. Fe2+ diffusion extracellular to periplasm, no gene assigned.
- ATP [cytosol] + Fe2+ [periplasm] + H2O [cytosol] → ADP [cytosol] + Fe2+ [cytosol] + H+ [cytosol] + phosphate [cytosol]. iron (II) transport via ABC system, periplasmatic, no gene assigned.
- Fe3+ [extracellular space] ⇌ Fe3+ [periplasm]. Fe3+ diffusion extracellular to periplasm, no gene assigned.
- ATP [cytosol] + Fe3+ [periplasm] + H2O [cytosol] → ADP [cytosol] + Fe3+ [cytosol] + H+ [cytosol] + phosphate [cytosol]. iron (III) transport via ABC system, periplasmatic (EC 3.6.3.30), no gene assigned.
- Fe3+ [periplasm] → Fe3+ [cytosol]. iron III transport, periplasmatic, no gene assigned.
- Ferrichrome [extracellular space] ⇌ Ferrichrome [periplasm]. Ferrichrome diffusion extracellular to periplasm, no gene assigned.
- ATP [cytosol] + Ferrichrome [periplasm] + H2O [cytosol] → ADP [cytosol] + Ferrichrome [cytosol] + H+ [cytosol] + phosphate [cytosol]. Ferrichrome transport via ABC module, periplasmatic (EC 3.6.3.34), no gene assigned.
- Folate [cytosol] → Folate [periplasm]. Folate secretion, periplasmatic, no gene assigned.
- Folate [extracellular space] ⇌ Folate [periplasm]. Folate diffusion extracellular to periplasm, no gene assigned.
- Formate [extracellular space] ⇌ Formate [periplasm]. Formate diffusion extracellular to periplasm, no gene assigned.
- Formate [periplasm] ⇌ Formate [cytosol]. formate transport via diffusion, periplasmatic, no gene assigned.
- D-Fructuronate [extracellular space] ⇌ D-Fructuronate [periplasm]. D-Fructuronate diffusion extracellular to periplasm, no gene assigned.
- D-Fructuronate [periplasm] + H+ [periplasm] ⇌ D-Fructuronate [cytosol] + H+ [cytosol]. D-fructuronate transport via proton symport, reversible, periplasmatic, no gene assigned.
- D-Fructose [extracellular space] ⇌ D-Fructose [periplasm]. D-Fructose diffusion extracellular to periplasm, no gene assigned.
- D-Fructose [periplasm] + Phosphoenolpyruvate [cytosol] → D-Fructose 1-phosphate [cytosol] + Pyruvate [cytosol]. D-fructose transport via PEP:Pyr PTS, periplasmatic, no gene assigned.
- L-Fucose 1-phosphate [extracellular space] ⇌ L-Fucose 1-phosphate [periplasm]. L-Fucose 1-phosphate diffusion extracellular to periplasm, no gene assigned.
- L-Fucose 1-phosphate [periplasm] + 2 phosphate [cytosol] ⇌ L-Fucose 1-phosphate [cytosol] + 2 phosphate [periplasm]. Fucose 1-phosphate transport via phosphate antiport, periplasmatic, no gene assigned.
- Fumarate [extracellular space] ⇌ Fumarate [periplasm]. Fumarate diffusion extracellular to periplasm, no gene assigned.
- Fumarate [periplasm] + 2 H+ [periplasm] → Fumarate [cytosol] + 2 H+ [cytosol]. Fumarate transport via proton symport (2 H), periplasmatic, no gene assigned.
- Fumarate [cytosol] ⇌ Fumarate [periplasm]. Fumarate transport via diffusion, periplasmatic, no gene assigned.
- Fumarate [periplasm] + H+ [periplasm] → Fumarate [cytosol] + H+ [cytosol]. fumarate irreversible transport via symport, periplasmatic, no gene assigned.
- fluvstatin-glucuronide [extracellular space] ⇌ fluvstatin-glucuronide [periplasm]. fluvstatin-glucuronide diffusion extracellular to periplasm, no gene assigned.
- fluvstatin-glucuronide [periplasm] + H+ [periplasm] → fluvstatin-glucuronide [cytosol] + H+ [cytosol]. Glucuronate transport in via proton symport fluvstatin-glucuronide, periplasmatic, no gene assigned.
- des-isopropyl-dihydro-fluvastatin-tetranor-glucuronide [extracellular space] ⇌ des-isopropyl-dihydro-fluvastatin-tetranor-glucuronide [periplasm]. des-isopropyl-dihydro-fluvastatin-tetranor-glucuronide diffusion extracellular to periplasm, no gene assigned.
- des-isopropyl-dihydro-fluvastatin-tetranor-glucuronide [periplasm] + H+ [periplasm] → des-isopropyl-dihydro-fluvastatin-tetranor-glucuronide [cytosol] + H+ [cytosol]. Glucuronate transport in via proton symport des-isopropyl-dihydro-fluvastatin-tetranor-glucuronide, periplasmatic, no gene assigned.
- des-isopropyl-dihydro-fluvastatin-tetranor [cytosol] → des-isopropyl-dihydro-fluvastatin-tetranor [periplasm]. beta-glucuronidase reaction product export des-isopropyl-dihydro-fluvastatin-tetranor, periplasmatic, no gene assigned.
- des-isopropyl-dihydro-fluvastatin-tetranor [extracellular space] ⇌ des-isopropyl-dihydro-fluvastatin-tetranor [periplasm]. des-isopropyl-dihydro-fluvastatin-tetranor diffusion extracellular to periplasm, no gene assigned.
- fluvastatin [cytosol] → fluvastatin [periplasm]. beta-glucuronidase reaction product export fluvastatin, periplasmatic, no gene assigned.
- fluvastatin [extracellular space] ⇌ fluvastatin [periplasm]. fluvastatin diffusion extracellular to periplasm, no gene assigned.
- D-Glucose 6-phosphate [extracellular space] ⇌ D-Glucose 6-phosphate [periplasm]. D-Glucose 6-phosphate diffusion extracellular to periplasm, no gene assigned.
- D-Glucose 6-phosphate [periplasm] + 2 phosphate [cytosol] → D-Glucose 6-phosphate [cytosol] + 2 phosphate [periplasm]. Glucose-6-phosphate transport via phosphate antiport, periplasmatic, no gene assigned.
- D-Galactonate [extracellular space] ⇌ D-Galactonate [periplasm]. D-Galactonate diffusion extracellular to periplasm, no gene assigned.
- D-Galactonate [periplasm] + H+ [periplasm] ⇌ D-Galactonate [cytosol] + H+ [cytosol]. D-galactonate transport via proton symport, reversible, periplasmatic, no gene assigned.
- D-Galactarate [extracellular space] ⇌ D-Galactarate [periplasm]. D-Galactarate diffusion extracellular to periplasm, no gene assigned.
- D-Galactarate [periplasm] + H+ [periplasm] ⇌ D-Galactarate [cytosol] + H+ [cytosol]. galactarate transport in via proton symport, periplasmatic, no gene assigned.
- galactitol [extracellular space] ⇌ galactitol [periplasm]. galactitol diffusion extracellular to periplasm, no gene assigned.
- galactitol [periplasm] + Phosphoenolpyruvate [cytosol] → Galactitol 1-phosphate [cytosol] + Pyruvate [cytosol]. Galactitol transport via PEP:Pyr PTS, periplasmatic, no gene assigned.
- D-Galacturonate [cytosol] + H+ [cytosol] ⇌ D-Galacturonate [periplasm] + H+ [periplasm]. galacturonate transport in via proton symport, periplasmatic, no gene assigned.
- D-Galacturonate [extracellular space] ⇌ D-Galacturonate [periplasm]. D-Galacturonate diffusion extracellular to periplasm, no gene assigned.
- D-Galactose [extracellular space] ⇌ D-Galactose [periplasm]. D-Galactose diffusion extracellular to periplasm, no gene assigned.
- ATP [cytosol] + D-Galactose [periplasm] + H2O [cytosol] → ADP [cytosol] + D-Galactose [cytosol] + H+ [cytosol] + phosphate [cytosol]. D-galactose transport via ABC system, periplasmatic (EC 3.6.3.17), no gene assigned.
- D-Galactose [periplasm] ⇌ D-Galactose [cytosol]. Galactose Transport (Uniport), periplasmatic, no gene assigned.
- D-Galactose [periplasm] + 2 H+ [periplasm] → D-Galactose [cytosol] + 2 H+ [cytosol]. D-Galactose Transport via Proton Symport, periplasmatic, no gene assigned.
- D-Glucosamine [extracellular space] ⇌ D-Glucosamine [periplasm]. D-Glucosamine diffusion extracellular to periplasm, no gene assigned.
- D-Glucosamine [periplasm] + Phosphoenolpyruvate [cytosol] → D-Glucosamine 6-phosphate [cytosol] + Pyruvate [cytosol]. D-glucosamine transport via PEP:Pyr PTS, periplasmatic, no gene assigned.
- gamma-butyrobetaine [cytosol] → gamma-butyrobetaine [periplasm]. gamma-butyrobetaine transport, periplasmatic, no gene assigned.
- glycocholate [extracellular space] ⇌ glycocholate [periplasm]. Glycocholate diffusion extracellular to periplasm, no gene assigned.
- glucuronide-conjugate of 3-methoxy-acetaminophen [extracellular space] ⇌ glucuronide-conjugate of 3-methoxy-acetaminophen [periplasm]. glucuronide-conjugate of 3-methoxy-acetaminophen diffusion extracellular to periplasm, no gene assigned.
- glucuronide-conjugate of 3-methoxy-acetaminophen [periplasm] + H+ [periplasm] → glucuronide-conjugate of 3-methoxy-acetaminophen [cytosol] + H+ [cytosol]. Glucuronate transport in via proton symport glucuronide-conjugate of 3-methoxy-acetaminophen, periplasmatic, no gene assigned.
- D-gluconate [extracellular space] ⇌ D-gluconate [periplasm]. D-gluconate diffusion extracellular to periplasm, no gene assigned.
- D-gluconate [periplasm] + H+ [periplasm] ⇌ D-gluconate [cytosol] + H+ [cytosol]. D-gluconate transport via proton symport, reversible, periplasmatic, no gene assigned.
- D-glucarate(2-) [extracellular space] ⇌ D-glucarate(2-) [periplasm]. D-glucarate(2-) diffusion extracellular to periplasm, no gene assigned.
- D-glucarate(2-) [periplasm] + H+ [periplasm] ⇌ D-glucarate(2-) [cytosol] + H+ [cytosol]. glucarate transport in via proton symport, periplasmatic, no gene assigned.
- D-glucuronate [extracellular space] ⇌ D-glucuronate [periplasm]. D-glucuronate diffusion extracellular to periplasm, no gene assigned.
- D-glucuronate [periplasm] + H+ [periplasm] ⇌ D-glucuronate [cytosol] + H+ [cytosol]. glucuronate transport in via proton symport, periplasmatic, no gene assigned.
- D-glucose [extracellular space] ⇌ D-glucose [periplasm]. D-glucose diffusion extracellular to periplasm, no gene assigned.
- ATP [cytosol] + D-glucose [periplasm] + H2O [cytosol] → ADP [cytosol] + D-glucose [cytosol] + H+ [cytosol] + phosphate [cytosol]. D-glucose transport via ABC system, periplasmatic (EC 3.6.3.17), no gene assigned.
- D-glucose [periplasm] + Phosphoenolpyruvate [cytosol] → D-Glucose 6-phosphate [cytosol] + Pyruvate [cytosol]. D-glucose transport via PEP:Pyr PTS, periplasmatic, no gene assigned.
- D-glucose [periplasm] + H+ [periplasm] → D-glucose [cytosol] + H+ [cytosol]. D-glucose transport in via proton symport, periplasmatic, no gene assigned.
- L-glutamine [extracellular space] ⇌ L-glutamine [periplasm]. L-glutamine diffusion extracellular to periplasm, no gene assigned.
- ATP [cytosol] + L-glutamine [periplasm] + H2O [cytosol] → ADP [cytosol] + L-glutamine [cytosol] + H+ [cytosol] + phosphate [cytosol]. L-glutamine transport via ABC system, periplasmatic (EC 3.6.3.21), no gene assigned.
- L-glutamine [periplasm] + H+ [periplasm] ⇌ L-glutamine [cytosol] + H+ [cytosol]. L-glutamine reversible transport via proton symport, periplasmatic, no gene assigned.
- Galantamine Glucuronide [extracellular space] ⇌ Galantamine Glucuronide [periplasm]. Galantamine Glucuronide diffusion extracellular to periplasm, no gene assigned.
- Galantamine Glucuronide [periplasm] + H+ [periplasm] → Galantamine Glucuronide [cytosol] + H+ [cytosol]. Glucuronate transport in via proton symport Galantamine Glucuronide, periplasmatic, no gene assigned.
- Galantamine [cytosol] → Galantamine [periplasm]. beta-glucuronidase reaction product export Galantamine, periplasmatic, no gene assigned.
- Galantamine [extracellular space] ⇌ Galantamine [periplasm]. Galantamine diffusion extracellular to periplasm, no gene assigned.
- L-glutamate [extracellular space] ⇌ L-glutamate [periplasm]. L-glutamate diffusion extracellular to periplasm, no gene assigned.
- ATP [cytosol] + L-glutamate [periplasm] + H2O [cytosol] → ADP [cytosol] + L-glutamate [cytosol] + H+ [cytosol] + phosphate [cytosol]. L-glutamate transport via ABC system, periplasmatic (EC 3.6.3.21), no gene assigned.
- L-glutamate [periplasm] + H+ [periplasm] → L-glutamate [cytosol] + H+ [cytosol]. L-glutamate transport in via proton symport, periplasmatic, no gene assigned.
- L-glutamate [periplasm] + Sodium [periplasm] → L-glutamate [cytosol] + Sodium [cytosol]. Major Facilitator (Mfs) Tcdb:2.A.18.6.3, periplasmatic, no gene assigned.
- Glycyl-L-asparagine [extracellular space] ⇌ Glycyl-L-asparagine [periplasm]. Glycyl-L-asparagine diffusion extracellular to periplasm, no gene assigned.
- ATP [cytosol] + Glycyl-L-asparagine [periplasm] + H2O [cytosol] → ADP [cytosol] + Glycyl-L-asparagine [cytosol] + H+ [cytosol] + phosphate [cytosol]. Glycyl-L-asparagine transport via ABC system, periplasmatic, no gene assigned.
- Glycyl-L-aspartate [extracellular space] ⇌ Glycyl-L-aspartate [periplasm]. Glycyl-L-aspartate diffusion extracellular to periplasm, no gene assigned.
- ATP [cytosol] + Glycyl-L-aspartate [periplasm] + H2O [cytosol] → ADP [cytosol] + Glycyl-L-aspartate [cytosol] + H+ [cytosol] + phosphate [cytosol]. Glycyl-L-aspartate transport via ABC system, periplasmatic, no gene assigned.
- glycine betaine [extracellular space] ⇌ glycine betaine [periplasm]. glycine betaine diffusion extracellular to periplasm, no gene assigned.
- ATP [cytosol] + glycine betaine [periplasm] + H2O [cytosol] → ADP [cytosol] + glycine betaine [cytosol] + H+ [cytosol] + phosphate [cytosol]. Glycine betaine transport via ABC system, periplasmatic, no gene assigned.
- glycine betaine [periplasm] + H+ [periplasm] ⇌ glycine betaine [cytosol] + H+ [cytosol]. Glycine betaine transport via proton symport, reversible, periplasmatic, no gene assigned.
- Glycerol 3-phosphate [extracellular space] ⇌ Glycerol 3-phosphate [periplasm]. Glycerol 3-phosphate diffusion extracellular to periplasm, no gene assigned.